Pathway: Cysteine and methionine metabolism - Curtobacterium sp. MR_MD2014
KEGG pathway cum00270
Organism: Curtobacterium sp. MR_MD2014 (Prokaryotes > Bacteria > Actinomycetota > Curtobacterium)
The steps and any description are KEGG's general ones. This genome's genes are matched to them by orthology.
Class: Metabolism > Amino acid metabolism

[Methionine biosynthesis, aspartate => homoserine => methionine (module M00017, complete in this genome)]
1) L-Aspartate => 4-Phospho-L-aspartate. ATP + L-Aspartate <=> ADP + 4-Phospho-L-aspartate (R00480, EC 2.7.2.4). Catalysed by aspartate kinase: NI26_10815.
2) 4-Phospho-L-aspartate => L-Aspartate 4-semialdehyde. L-Aspartate 4-semialdehyde + Orthophosphate + NADP+ <=> 4-Phospho-L-aspartate + NADPH + H+ (R02291, EC 1.2.1.11). Catalysed by aspartate-semialdehyde dehydrogenase: NI26_10810.
3) L-Aspartate 4-semialdehyde <=> L-Homoserine. L-Homoserine + NAD+ <=> L-Aspartate 4-semialdehyde + NADH + H+ (R01773, EC 1.1.1.3). Catalysed by homoserine dehydrogenase: NI26_09125. Alternatively: L-Homoserine + NADP+ <=> L-Aspartate 4-semialdehyde + NADPH + H+ (R01775, EC 1.1.1.3). Catalysed by homoserine dehydrogenase: NI26_09125.
4) L-Homoserine <=> O-Succinyl-L-homoserine. Succinyl-CoA + L-Homoserine <=> CoA + O-Succinyl-L-homoserine (R01777, EC 2.3.1.46). Catalysed by homoserine O-acetyltransferase/O-succinyltransferase: NI26_09350.
5) O-Succinyl-L-homoserine => L-Cystathionine. O-Succinyl-L-homoserine + L-Cysteine <=> L-Cystathionine + Succinate (R03260, EC 2.5.1.48). Catalysed by cystathionine gamma-synthase: NI26_10890.
6) From the product of step 3: L-Homoserine => O-Phospho-L-homoserine. ATP + L-Homoserine <=> ADP + O-Phospho-L-homoserine (R01771, EC 2.7.1.39). Catalysed by homoserine kinase: NI26_09115.
7) O-Phospho-L-homoserine => L-Cystathionine. Reaction R13363. No gene is listed for this step.
8) L-Cystathionine => L-Homocysteine. L-Cystathionine + H2O <=> L-Homocysteine + Ammonia + Pyruvate (R01286, EC 4.4.1.13). Catalysed by cysteine-S-conjugate beta-lyase: NI26_04040, NI26_14445.
9) L-Homocysteine => L-Methionine. 5-Methyltetrahydropteroyltri-L-glutamate + L-Homocysteine <=> Tetrahydropteroyltri-L-glutamate + L-Methionine (R04405, EC 2.1.1.14). Catalysed by 5-methyltetrahydropteroyltriglutamate--homocysteine methyltransferase: NI26_12380, NI26_13310.

[Cysteine biosynthesis, serine => cysteine (module M00021, complete in this genome)]
1) L-Serine <=> O-Acetyl-L-serine. L-Serine + Acetyl-CoA <=> O-Acetyl-L-serine + CoA (R00586, EC 2.3.1.30). Catalysed by serine O-acetyltransferase: NI26_11600.
2) O-Acetyl-L-serine + Hydrogen sulfide => L-Cysteine. O-Acetyl-L-serine + Hydrogen sulfide <=> L-Cysteine + Acetate (R00897, EC 2.5.1.47). Catalysed by cysteine synthase: NI26_11605.

[Methionine degradation (module M00035, partly present)]
1) L-Methionine => S-Adenosyl-L-methionine. Orthophosphate + Diphosphate + S-Adenosyl-L-methionine <=> ATP + L-Methionine + H2O (R00177, EC 2.5.1.6). Catalysed by S-adenosylmethionine synthetase: NI26_08765.
2) S-Adenosyl-L-methionine => S-Adenosyl-L-homocysteine. Reaction R04858. No gene is listed for this step.
3) S-Adenosyl-L-homocysteine => L-Homocysteine. S-Adenosyl-L-homocysteine + H2O <=> Adenosine + L-Homocysteine (R00192, EC 3.13.2.1). Catalysed by adenosylhomocysteinase: NI26_10210.
4) L-Serine + L-Homocysteine => L-Cystathionine. L-Serine + L-Homocysteine <=> L-Cystathionine + H2O (R01290, EC 4.2.1.22). Catalysed by cystathionine beta-synthase: NI26_10895.

[Further reactions]
* 5'-Methylthioadenosine => 5-Methylthio-D-ribose. 5'-Methylthioadenosine + H2O <=> Adenine + 5-Methylthio-D-ribose (R01401, EC 3.2.2.9). Catalysed by adenosylhomocysteine nucleosidase: NI26_03350.
* 5'-Methylthioadenosine => S-Methyl-5-thio-D-ribose 1-phosphate. 5'-Methylthioadenosine + Orthophosphate <=> Adenine + S-Methyl-5-thio-D-ribose 1-phosphate (R01402, EC 2.4.2.28). Catalysed by 5'-methylthioadenosine phosphorylase: NI26_03135.
* S-Adenosyl-L-homocysteine => S-Ribosyl-L-homocysteine. S-Adenosyl-L-homocysteine + H2O <=> S-Ribosyl-L-homocysteine + Adenine (R00194, EC 3.2.2.9). Catalysed by adenosylhomocysteine nucleosidase: NI26_03350.
* Methanethiol => L-Methionine. O-Acetyl-L-homoserine + Methanethiol <=> L-Methionine + Acetate (R00651, EC 2.5.1.49). Catalysed by O-acetylhomoserine (thiol)-lyase: NI26_09345, NI26_12600.
* 5'-Methylthioadenosine => 5'-S-Methyl-5'-thioinosine. 5'-Methylthioadenosine + H2O <=> 5'-S-Methyl-5'-thioinosine + Ammonia (R09660, EC 3.5.4.31). Catalysed by 5-methylthioadenosine/S-adenosylhomocysteine deaminase: NI26_12245.
* S-Inosyl-L-homocysteine => S-Adenosyl-L-homocysteine. S-Adenosyl-L-homocysteine + H2O <=> S-Inosyl-L-homocysteine + Ammonia (R00193, EC 3.5.4.28). Catalysed by 5-methylthioadenosine/S-adenosylhomocysteine deaminase: NI26_12245.
* L-Homoserine => O-Acetyl-L-homoserine. Acetyl-CoA + L-Homoserine <=> CoA + O-Acetyl-L-homoserine (R01776, EC 2.3.1.31). Catalysed by homoserine O-acetyltransferase/O-succinyltransferase: NI26_09350.
* O-Acetyl-L-homoserine => L-Homocysteine. O-Acetyl-L-homoserine + Hydrogen sulfide <=> L-Homocysteine + Acetate (R01287, EC 2.5.1.49). Catalysed by O-acetylhomoserine (thiol)-lyase: NI26_09345, NI26_12600.
* O-Acetyl-L-homoserine => L-Homocysteine. O-Acetyl-L-homoserine + Thiosulfate + Thioredoxin + H+ <=> L-Homocysteine + Sulfite + Thioredoxin disulfide + Acetate (R02026). Catalysed by cystathionine gamma-synthase: NI26_10890; O-acetylhomoserine (thiol)-lyase: NI26_09345, NI26_12600.
* O-Acetyl-L-homoserine => L-Cystathionine. O-Acetyl-L-homoserine + L-Cysteine <=> L-Cystathionine + Acetate (R03217, EC 2.5.1.48). Catalysed by cystathionine gamma-synthase: NI26_10890.
* O-Succinyl-L-homoserine => 2-Oxobutanoate. O-Succinyl-L-homoserine + H2O <=> 2-Oxobutanoate + Succinate + Ammonia (R00999, EC 2.5.1.48). Catalysed by cystathionine gamma-synthase: NI26_10890.
* 2-Oxobutanoate <=> (S)-2-Aminobutanoate. (S)-2-Aminobutanoate + 2-Oxoglutarate <=> 2-Oxobutanoate + L-Glutamate (R10991, EC 2.6.1.42). Catalysed by branched-chain amino acid aminotransferase: NI26_10000.
* O-Succinyl-L-homoserine => L-Homocysteine. O-Succinyl-L-homoserine + Hydrogen sulfide <=> L-Homocysteine + Succinate (R01288, EC 2.5.1.48). Catalysed by cystathionine gamma-synthase: NI26_10890.
* L-Cysteine <=> Pyruvate. L-Cysteine + H2O <=> Hydrogen sulfide + Pyruvate + Ammonia (R00782, EC 4.4.1.13). Catalysed by cysteine-S-conjugate beta-lyase: NI26_04040, NI26_14445.
* 3-Sulfino-L-alanine => 3-Sulfinylpyruvate. 3-Sulfino-L-alanine + 2-Oxoglutarate <=> 3-Sulfinylpyruvate + L-Glutamate (R02619, EC 2.6.1.1). Catalysed by aspartate aminotransferase: NI26_06575, NI26_11020.
* Mercaptopyruvate => Pyruvate. Mercaptopyruvate + Thioredoxin <=> Hydrogen sulfide + Pyruvate + Thioredoxin disulfide (R03105, EC 2.8.1.2). Catalysed by thiosulfate/3-mercaptopyruvate sulfurtransferase: NI26_07340, NI26_12670.
* L-Cysteine <=> Mercaptopyruvate. L-Cysteine + 2-Oxoglutarate <=> Mercaptopyruvate + Glutamate (R00896, EC 2.6.1.1). Catalysed by aspartate aminotransferase: NI26_06575, NI26_11020.
* L-Cysteate <=> 3-Sulfopyruvate. L-Cysteate + 2-Oxoglutarate <=> 3-Sulfopyruvate + L-Glutamate (R02433, EC 2.6.1.1). Catalysed by aspartate aminotransferase: NI26_06575, NI26_11020.
* L-Cystine => Thiocysteine. L-Cystine + H2O <=> Pyruvate + Ammonia + Thiocysteine (R02408, EC 4.4.1.13). Catalysed by cysteine-S-conjugate beta-lyase: NI26_04040, NI26_14445.
* L-Serine => Dehydroalanine. L-Serine <=> Dehydroalanine + H2O (R00590, EC 4.3.1.17). Catalysed by L-serine dehydratase: NI26_15570.
* O-Phospho-L-serine <=> 3-Phosphonooxypyruvate. O-Phospho-L-serine + 2-Oxoglutarate <=> 3-Phosphonooxypyruvate + L-Glutamate (R04173, EC 2.6.1.52). Catalysed by phosphoserine aminotransferase: NI26_14010.
* 3-Phosphonooxypyruvate <=> 3-Phospho-D-glycerate. 3-Phospho-D-glycerate + NAD+ <=> 3-Phosphonooxypyruvate + NADH + H+ (R01513, EC 1.1.1.95). Catalysed by D-3-phosphoglycerate dehydrogenase / 2-oxoglutarate reductase: NI26_10010.
* O-Phospho-L-serine => L-Cysteine. O-Phospho-L-serine + Hydrogen sulfide <=> L-Cysteine + Orthophosphate (R07274, EC 2.5.1.47). Catalysed by cysteine synthase: NI26_11605.

[Modules complete in this genome]
* Cysteine biosynthesis, serine => cysteine (M00021)
* Methionine biosynthesis, aspartate => homoserine => methionine (M00017)
